One subsystem of Citrobacter_portucalensis_Metacyc (JunGeng/Microbiota-D3), a genome-scale metabolic model of Citrobacter portucalensis: 7 reactions and 13 genes.

1. glycerol dehydratase, EC 4.2.1.30
   glycerol -> 3-hydroxypropionaldehyde + H2O  (system)
   Genes: WP_007372193.1 or LY264_RS03240 or WP_079935254.1

2. 1,3-propanediol dehydrogenase
   1,3-propanediol + NADP+ <-> 3-hydroxypropionaldehyde + NADPH + H+  (system)
   Genes: yqhD

3. glucokinase;alpha-D-glucopyranose 6-kinase;ATP:D-glucose 6-phosphotransferase;hexokinase, EC 2.7.1.1, 2.7.1.2
   ATP + D-Glucose -> ADP + D-glucose-6-phosphate + H+  (system)
   Genes: glk or WP_003832888.1 or WP_079934610.1

4. phosphohexose isomerase;phosphoglucose isomerase;glucose-6-phosphate isomerase;Glucose-6-phosphate isomerase;glucose 6-phosphate isomerase, EC 5.3.1.9
   D-glucose-6-phosphate <-> beta-D-fructofuranose 6-phosphate  (system)
   Genes: pgi

5. 6-phosphofructokinase;6-phosphofructose kinase, EC 2.7.1.11
   ATP + beta-D-fructofuranose 6-phosphate -> ADP + beta-D-fructose 1,6-bisphosphate + H+  (system)
   Genes: pfkA or WP_079933929.1

6. fructose-bisphosphate aldolase;fructose-1,6-bisphosphate aldolase;D-fructose-1,6-bisphosphate D-glyceraldehyde-3-phosphate-lyase (glycerone-phosphate-forming);fructose bisphosphate aldolase;D-fructose 1,6-bisphosphate aldolase, EC 4.1.2.13
   beta-D-fructose 1,6-bisphosphate <-> glycerone phosphate + D-glyceraldehyde 3-phosphate  (system)
   Genes: fbaA or WP_003834421.1

7. transport of D-glucose
   ->
   Genes: WP_079934156.1

Genes: WP_007372193.1, LY264_RS03240, WP_079935254.1, yqhD, glk, WP_003832888.1, WP_079934610.1, fbaA, WP_003834421.1, pfkA, WP_079933929.1, WP_079934156.1, pgi

Subsystem: 1,3-propanediol biosynthesis (engineered)